Central Metabolism in an organism or community that the file does not name
Subsystem of 1252_or_mb1_mdr_rdr_dp_mb2_lib_bz_fix (JorgeAEP/JorgeEspejel_MasterThesis), a genome-scale metabolic model of an organism or community that the file does not name. It holds 3 reactions and 6 genes.
The model file names no subsystems; reactions are grouped by the subsystem or pathway that their identifiers have in BiGG, VMH, KEGG or MetaCyc, so a group may be only a fragment of its pathway.

reaction | equation | compartment | EC | gene rule | PMID
INS2D: Inositol 2-dehydrogenase | Myo-Inositol + NAD+ => 2-Inosose + H+ + NADH | cytosol | 1.1.1.18 | JKJOLH_00201 or JKJOLH_02776 | -
OCOAT1: 3-oxoacid CoA-transferase (Succinyl-CoA: acetoacetate) | Acetoacetate + Succinyl-CoA <=> Acetoacetyl-CoA + Succinate | cytosol | 2.8.3.5 | JKJOLH_03920 or (JKJOLH_02513 and JKJOLH_03920) or (JKJOLH_03919 and JKJOLH_03920) | -
PPDK: Pyruvate,phosphate dikinase. | ATP + Phosphate + Pyruvate => AMP + H+ + Phosphoenolpyruvate + Diphosphate | cytosol | 2.7.9.1 | JKJOLH_00774 | -